# Tryptophan metabolism - Francisella tularensis subsp. tularensis NE061598
KEGG pathway ftr00380
Organism: Francisella tularensis subsp. tularensis NE061598 (Prokaryotes > Bacteria > other Gammaproteobacteria > Francisella)
Genes are placed on KEGG's reference pathway by orthology. The organism may not use every step.
Class: Metabolism > Amino acid metabolism

## Reactions
* 3-Hydroxyanthranilate => Cinnavalininate. 2 3-Hydroxyanthranilate + 4 Oxygen <=> Cinnavalininate + 2 Superoxide + 2 Hydrogen peroxide + 2 H+ (R02670, EC 1.11.1.21). Catalysed by catalase-peroxidase: NE061598_04110.
* Indolepyruvate => Indole-3-acetaldehyde. Indolepyruvate <=> Indole-3-acetaldehyde + CO2 (R01974, EC 4.1.1.74). Catalysed by indolepyruvate decarboxylase: NE061598_10155.
* 2-Oxoadipate => Glutaryl-CoA. 2-Oxoadipate + CoA + NAD+ <=> Glutaryl-CoA + CO2 + NADH + H+ (R01933, EC 1.2.1.-). Catalysed by dihydrolipoyl dehydrogenase: NE061598_08290; 2-oxoglutarate dehydrogenase E2 component (dihydrolipoamide succinyltransferase): NE061598_00420.
